Phosphotransferase system (PTS) - Paenibacillus mucilaginosus 3016
KEGG pathway pmq02060
Organism: Paenibacillus mucilaginosus 3016 (Prokaryotes > Bacteria > Bacilli > Paenibacillus)
Derived from the reference map by orthology, which does not show that the pathway is active here.
Class: Environmental Information Processing > Membrane transport

[Interactions and regulation (reference wiring, genes placed by orthology)]
  PM3016_230 [ptsI]/PM3016_5300 [ptsI] activates PM3016_1702 [ptsH] group (PM3016_1702 [ptsH], PM3016_229 [ptsH], PM3016_2399 [ptsH], PM3016_5283 [ptsH], PM3016_5707 [ptsH]) by phosphorylation.
  PM3016_1702 [ptsH] group activates PM3016_6289 [crr], PM3016_6288 [nagE], PM3016_292 [cmtB]/PM3016_290 [mtlA] and PM3016_228 [ptsG]/PM3016_5301 [ptsG] by phosphorylation.
  PM3016_6289 [crr] is linked to D-Glucose 6-phosphate (relation type not given).
  PM3016_228 [ptsG]/PM3016_5301 [ptsG] is linked to D-Glucose 6-phosphate (relation type not given).
  PM3016_6288 [nagE] is linked to N-Acetyl-D-glucosamine 6-phosphate (relation type not given).
  PM3016_6289 [crr] is linked to Maltose 6'-phosphate/D-Glucose 6-phosphate (relation type not given).
  PM3016_6289 [crr] is linked to Arbutin 6-phosphate/Salicin 6-phosphate/6-Phospho-beta-D-glucosyl-(1,4)-D-glucose (relation type not given).
  PM3016_6289 [crr] is linked to N-Acetylmuramic acid 6-phosphate (relation type not given).
  PM3016_6289 [crr] is linked to alpha,alpha'-Trehalose 6-phosphate (relation type not given).
  PM3016_292 [cmtB]/PM3016_290 [mtlA] is linked to D-Mannitol 1-phosphate (relation type not given).
  PM3016_1702 [ptsH] group activates PM3016_1299 [fruA]/PM3016_1300 [fruB] by phosphorylation.
  D-Glucose is linked to PM3016_6289 [crr] (relation type not given).
  PM3016_1298 [fruK] is linked to beta-D-Fructose 1,6-bisphosphate (relation type not given).
  N-Acetyl-D-glucosamine is linked to PM3016_6288 [nagE] (relation type not given).
  Maltose/D-Glucose is linked to PM3016_6289 [crr] (relation type not given).
  D-Glucose/D-Glucoside is linked to PM3016_228 [ptsG]/PM3016_5301 [ptsG] (relation type not given).
  Arbutin/Salicin/Cellobiose is linked to PM3016_6289 [crr] (relation type not given).
  alpha,alpha-Trehalose is linked to PM3016_6289 [crr] (relation type not given).
  N-Acetylmuramate is linked to PM3016_6289 [crr] (relation type not given).
  Mannitol is linked to PM3016_292 [cmtB]/PM3016_290 [mtlA] (relation type not given).

[Genes]
  PM3016_1298: 1-phosphofructokinase [K00882; EC 2.7.1.56]
  PM3016_1300: putative PTS IIA-like nitrogen-regulatory protein PtsN [K02768; EC 2.7.1.202]
  PM3016_1299: FruA [K02770; EC 2.7.1.202]
  PM3016_6289: PTS system, glucose subfamily, IIA subunit [K02777; EC 2.7.1.-]
  PM3016_1702: hypothetical protein [K02784]
  PM3016_229: PtsH [K02784]
  PM3016_2399: phosphotransferase system, phosphocarrier protein HPr [K02784]
  PM3016_5283: hypothetical protein [K02784]
  PM3016_5707: phosphotransferase system, phosphocarrier protein HPr [K02784]
  PM3016_292: Protein-N-phosphohistidine--sugar phosphotransferase [K02798; EC 2.7.1.197]
  PM3016_290: MtlA [K02800; EC 2.7.1.197]
  PM3016_6288: PTS system, N-acetylglucosamine-specific IIBC component [K02804; EC 2.7.1.193]
  PM3016_230: PtsI [K08483; EC 2.7.3.9]
  PM3016_5300: phosphoenolpyruvate-protein phosphotransferase [K08483; EC 2.7.3.9]
  PM3016_228: PtsG [K20118; EC 2.7.1.199]
  PM3016_5301: PTS system, glucose subfamily, IIA subunit [K20118; EC 2.7.1.199]
